One subsystem of SRR9274689.asm1 (Gibbons-Lab/2021_microbiome_course_data), a genome-scale metabolic model of an organism or community that the file does not name: 5 reactions and 7 genes.
The model file names no subsystems; reactions are grouped by the subsystem or pathway that their identifiers have in BiGG, VMH, KEGG or MetaCyc, so a group may be only a fragment of its pathway.

1. Beta-glucosidase, EC 3.2.1.21, 3.2.1.74
   Cellobiose + H2O <=> 2 D-Glucose  (cytosol)
   Genes: k141_70_8 or k141_92_7
   KEGG R00306, R06104; MetaNetX MNXR96241

2. Maltose 6  phosphate glucosidase, EC 3.2.1.122
   H2O + Maltose 6'-phosphate <=> D-Glucose 6-phosphate + D-Glucose  (cytosol)
   Rhea 20421, 20422; KEGG R00838, R06115; MetaNetX MNXR101336

3. Beta-glucoside kinase
   ATP + Cellobiose + H2O => ADP + D-Glucose 6-phosphate + D-Glucose + H+  (cytosol)
   Genes: k141_150_21
   MetaNetX MNXR96243

4. Alpha glucosidase, EC 3.2.1.20
   H2O + Maltose => 2 D-Glucose  (cytosol)
   Genes: k141_181_4 or k141_268_29 or k141_268_35
   KEGG R00028; MetaNetX MNXR101350

5. PGMT_2
   Beta D Glucose 1 phosphate => D-Glucose 6-phosphate  (cytosol)
   Genes: k141_42_9

Subsystem: Starch and sucrose metabolism